Alanine and Aspartate Metabolism in an organism or community that the file does not name
Subsystem of Methylacidiphylum fumariolicum Pic - GEMv1.0.2 (cristalzucsd/Methylacidiphilum_fumariolicum), a genome-scale metabolic model of an organism or community that the file does not name. It holds 3 reactions and 5 genes.
The model file names no subsystems; reactions are grouped by the subsystem or pathway that their identifiers have in BiGG, VMH, KEGG or MetaCyc, so a group may be only a fragment of its pathway.

1. Aspartate transaminase, EC 2.6.1.1
   L-aspartate + 2-oxoglutarate ⇌ L-glutamate + oxaloacetate  (cytosol)
   Genes: KZZ20_RS09350
   Rhea 21827; KEGG R00355; MetaNetX MNXR192556

2. Alanine racemase, EC 5.1.1.1
   L-alanine ⇌ D-alanine  (cytosol)
   Genes: alr
   Rhea 20252; KEGG R00401; MetaNetX MNXR95693

3. Asparagine synthase (glutamine-hydrolysing), EC 6.3.5.6
   ATP + L-glutamine + an L-aspartyl-[tRNAAsn] + H2O → ADP + an L-asparaginyl-[tRNAAsn] + L-glutamate + H+ + phosphate  (cytosol)
   Genes: gatC or gatA or gatB
   Rhea 14514; KEGG R04212; MetaNetX MNXR96059